One subsystem of MGYG000317366.gff (ParkinsonLab/ChickenGIT_modeling), a genome-scale metabolic model of an organism or community that the file does not name: 3 reactions and 1 gene.

reaction | equation | compartment | EC | gene rule | PMID
O-acetyl-L-homoserine:methanethiol 3-amino-3-carboxypropyltransferase | MTTL + O-Acetyl-L-homoserine → H+ + L-Methionine + Acetate | cytosol | 2.5.1.49 | MGYG000317366_1_24111_22978 | -
O-acetyl-L-homoserine:hydrogen sulfide S-(3-amino-3-carboxypropyl)transferase | O-Acetyl-L-homoserine + H2S → Acetate + Homocysteine | cytosol | 2.5.1.49 | MGYG000317366_1_24111_22978 | -
O3-acetyl-L-serine:thiosulfate 2-amino-2-carboxyethyltransferase (reducing, L-cysteine-forming) | H2S2O3 + O-Acetyl-L-serine + trdrd → H+ + Acetate + L-Cysteine + Sulfite + trdox | cytosol | 2.5.1.49 | MGYG000317366_1_24111_22978 | -

Subsystem: S-methyl-5-thio-alpha-D-ribose 1-phosphate degradation II